One subsystem of AGORA2 Streptococcus mutans NLML9, a genome-scale metabolic model of Streptococcus mutans NLML9, version 2.01: 6 reactions and 9 genes.

1. Ferroxidase, EC 1.16.3.1
   4 Fe2+ + 4 H+ + O2 -> 4 Fe3+ + 2 H2O  (cytosol)
   Genes: SMU72_RS02745

2. GTP diphosphokinase, EC 2.7.6.5
   ATP + GTP -> AMP + Guanosine 3-diphosphate 5-triphosphate + H+  (cytosol)
   Genes: SMU72_RS02075 or (SMU72_RS04750 or WP_002287396.1 or SMU72_RS06155 or WP_002268771.1)

3. 5-Nucleotidase (dTMP), EC 3.1.3.35, 3.1.3.5, 3.1.3.89
   H2O + NMN -> phosphate + N-Ribosylnicotinamide  (cytosol)
   Genes: SMU72_RS00915

4. Riboflavin Kinase, EC 2.7.1.26
   ATP + Riboflavin -> ADP + FMN + H+  (cytosol)
   Genes: 857127.3.812_19_17.peg

5. FMN Adenylyltransferase, EC 2.7.7.2
   ATP + FMN + H+ -> FAD + Diphosphate  (cytosol)
   Genes: 857127.3.812_19_17.peg

6. FMN reductase, EC 1.5.1.29
   FMN + H+ + NADH -> Reduced FMN + NAD+  (cytosol)
   Genes: I6L88_RS03975

Genes: SMU72_RS02745, 857127.3.812_19_17.peg, I6L88_RS03975, SMU72_RS02075, SMU72_RS04750, WP_002287396.1, SMU72_RS06155, WP_002268771.1, SMU72_RS00915

Subsystem: Vitamin B2 metabolism